One subsystem of AGORA2 Escherichia coli DEC11A, a genome-scale metabolic model of Escherichia coli DEC11A, version 2.01: 6 reactions and 6 genes.

1. UDP-apiose:apigenin 7-O-beta-D-glucoside 2-O-beta-D-apiofuranosyltransferase
   Apigenin 7-O-beta-D-glucoside + UDP-apiose <=> Apigenin 7-O-[beta-D-apiosyl-(1->2)-beta-D-glucoside] + H+ + UDP  (cytosol)
   Genes: BE91_RS22630

2. ATP:L-arabinose 1-phosphotransferase
   L-arabinose + ATP <=> ADP + beta-L-Arabinose 1-phosphate  (cytosol)
   Genes: BE91_RS03240 or WP_000144076.1

3. a-galactosidase (melibiose), EC 3.2.1.22
   H2O + Melibiose => D-Galactose + D-glucose  (cytosol)
   Genes: BE91_RS02120

4. a-galactosidase (stachyose), EC 3.2.1.22
   H2O + Stachyose <=> D-Galactose + Raffinose  (cytosol)
   Genes: BE91_RS02120

5. Raffinose galactohydrolase, EC 3.2.1.22
   H2O + Raffinose => D-Galactose + Sucrose  (cytosol)
   Genes: BE91_RS02120

6. sucrose hydrolyzing enzyme, EC 3.2.1.26
   H2O + Sucrose => D-Fructose + D-glucose  (cytosol)
   Genes: BE91_RS21115 or WP_000648992.1

Subsystem: Plant polysaccharide degradation